AGORA2 Lachnospira multipara MC2003: genome-scale metabolic model of Lachnospira multipara MC2003 (version 2.01)
AGORA2 reconstructs the metabolism of human-associated microbes: drafts from KBase/ModelSEED refined with the DEMETER pipeline (Heinken et al. 2023, PMID 36658342).

The model has 953 reactions, 908 metabolites and 518 genes. Metabolites by compartment: cytoplasm 808, extracellular 100.
Reactions are grouped by the subsystem they have in other AGORA2 strains.

Subsystems (reactions, genes):
- Glycerophospholipid metabolism: 149, 12
- Exchange/demand reaction: 113, 108
- Transport, extracellular: 104, 44
- Fatty acid synthesis: 88, 10
- Cell wall biosynthesis: 45, 18
- Nucleotide interconversion: 32, 19
- Glycolysis/gluconeogenesis: 28, 25
- Folate metabolism: 21, 14
- Valine, leucine, and isoleucine metabolism: 20, 10
- Methionine and cysteine metabolism: 20, 20
- Peptide metabolism: 18, 4
- Arginine and proline metabolism: 14, 15
- Pyruvate metabolism: 14, 16
- NAD metabolism: 14, 9
- Terpenoid backbone biosynthesis: 14, 11
- Pentose phosphate pathway: 14, 18
- Pyrimidine synthesis: 13, 19
- Ubiquinone and other terpenoid-quinone biosynthesis: 12, 0
- Aminosugar metabolism: 11, 9
- Purine synthesis: 11, 9
- Glycine, serine, alanine, and threonine metabolism: 11, 11
- Phenylalanine metabolism: 11, 10
- CoA synthesis: 10, 7
- Vitamin B2 metabolism: 9, 7
- Fructose and mannose metabolism: 9, 12
- Starch and sucrose metabolism: 8, 5
- Tryptophan metabolism: 8, 7
- Histidine metabolism: 8, 9
- Pentose and glucuronate interconversions: 8, 9
- Vitamin B6 metabolism: 7, 6
- Purine catabolism: 7, 4
- Thiamine metabolism: 7, 7
- Pyrimidine catabolism: 7, 6
- Lysine metabolism: 6, 6
- Vitamin B12 metabolism: 6, 0
- Alanine and aspartate metabolism: 6, 6
- Citric acid cycle: 6, 5
- Urea cycle: 5, 4
- Glutamate metabolism: 5, 10
- Propanoate metabolism: 4, 6
- Nucleotide salvage pathway: 4, 3
- Biotin metabolism: 4, 5
- Cholesterol metabolism: 4, 3
- Galactose metabolism: 4, 5
- Plant polysaccharide degradation: 4, 4
- Unassigned: 4, 4
- Glyoxylate and dicarboxylate metabolism: 3, 5
- Tyrosine metabolism: 3, 4
- Fatty acid oxidation: 2, 3
- Glutathione metabolism: 2, 4
- Respiration: 2, 5
- Nucleotide sugar metabolism: 2, 2
- Lipopolysaccharide biosynthesis: 2, 2
- Beta-alanine metabolism: 1, 1
- Benzoate degradation: 1, 1
- Heme synthesis: 1, 1
- tRNA Charging: 1, 1
- Tetrahydrobiopterin metabolism: 1, 1
- Nitrogen metabolism: 1, 1
- Oxidative phosphorylation: 1, 1
- ROS detoxification: 1, 1
- Sulfur metabolism: 1, 2
- Reactions with no subsystem: 1, 0